2-Oxocarboxylic acid metabolism - Paraburkholderia edwinii
KEGG pathway pew01210
Organism: Paraburkholderia edwinii (Prokaryotes > Bacteria > Betaproteobacteria > Paraburkholderia)
The steps and any description are KEGG's general ones. This genome's genes are matched to them by orthology.
Class: Pathway map

2-Oxocarboxylic acids, also called 2-oxo acids and alpha-keto acids, are the most elementary set of metabolites that includes pyruvate (2-oxopropanoate), 2-oxobutanoate, oxaloacetate (2-oxosuccinate) and 2-oxoglutarate. This diagram illustrates the architecture of chain extension and modification reaction modules for 2-oxocarboxylic acids. The chain extension module RM001 is a tricarboxylic pathway where acetyl-CoA derived carbon is used to extend the chain length by one. The chain modification modules RM002 (including RM032) and RM033, together with a reductive amination step (RC00006 or RC00036), generate basic and branched-chain amino acids, respectively. The modification module RM030 is used in the biosynthesis of glucosinolates, a class of plant secondary metabolites, for conversion to oxime followed by addition of thio-glucose moiety. Furthermore, the chain extension from 2-oxoadipate to 2-oxosuberate is followed by coenzyme B biosynthesis in methonogenic archaea.

Valine/isoleucine biosynthesis, pyruvate => valine / 2-oxobutanoate => isoleucine (module M00019, complete in this genome):
1) Pyruvate => (S)-2-Acetolactate. (S)-2-Acetolactate + CO2 <=> 2 Pyruvate (R00226, EC 2.2.1.6). Catalysed by acetolactate synthase I/II/III large subunit: KZJ38_01920, KZJ38_08275, ilvB (KZJ38_23105), KZJ38_24485, KZJ38_25695, KZJ38_28120, KZJ38_32710; acetolactate synthase I/III small subunit: ilvN (KZJ38_08280).
2) (S)-2-Acetolactate <=> 3-Hydroxy-3-methyl-2-oxobutanoic acid (R05071, EC 1.1.1.86). Catalysed by ketol-acid reductoisomerase: ilvC (KZJ38_08285), ilvC (KZJ38_34135), ilvC (KZJ38_34930).
3) 3-Hydroxy-3-methyl-2-oxobutanoic acid => (R)-2,3-Dihydroxy-3-methylbutanoate. (R)-2,3-Dihydroxy-3-methylbutanoate + NADP+ <=> 3-Hydroxy-3-methyl-2-oxobutanoic acid + NADPH + H+ (R04440, EC 1.1.1.86). Catalysed by ketol-acid reductoisomerase: ilvC.
Alternative to steps 2-3: (S)-2-Acetolactate => (R)-2,3-Dihydroxy-3-methylbutanoate. (R)-2,3-Dihydroxy-3-methylbutanoate + NADP+ <=> (S)-2-Acetolactate + NADPH + H+ (R04439, EC 1.1.1.86). Catalysed by ketol-acid reductoisomerase: ilvC.
4) (R)-2,3-Dihydroxy-3-methylbutanoate => 3-Methyl-2-oxobutanoic acid. (R)-2,3-Dihydroxy-3-methylbutanoate <=> 3-Methyl-2-oxobutanoic acid + H2O (R04441, EC 4.2.1.9). Catalysed by dihydroxy-acid dehydratase: ilvD (KZJ38_15605).
5) 3-Methyl-2-oxobutanoic acid <=> L-Valine. L-Valine + 2-Oxoglutarate <=> 3-Methyl-2-oxobutanoic acid + L-Glutamate (R01214, EC 2.6.1.42). Catalysed by branched-chain amino acid aminotransferase: KZJ38_20230.
6) New starting compound: 2-Oxobutanoate => (S)-2-Aceto-2-hydroxybutanoate. Pyruvate + 2-Oxobutanoate <=> (S)-2-Aceto-2-hydroxybutanoate + CO2 (R08648, EC 2.2.1.6). Catalysed by acetolactate synthase I/II/III large subunit: KZJ38_01920, KZJ38_08275, ilvB, KZJ38_24485, KZJ38_25695, KZJ38_28120, KZJ38_32710; acetolactate synthase I/III small subunit: ilvN.
7) (S)-2-Aceto-2-hydroxybutanoate <=> (R)-3-Hydroxy-3-methyl-2-oxopentanoate (R05069, EC 1.1.1.86). Catalysed by ketol-acid reductoisomerase: ilvC.
8) (R)-3-Hydroxy-3-methyl-2-oxopentanoate => (R)-2,3-Dihydroxy-3-methylpentanoate. (R)-2,3-Dihydroxy-3-methylpentanoate + NADP+ <=> (R)-3-Hydroxy-3-methyl-2-oxopentanoate + NADPH + H+ (R05068, EC 1.1.1.86). Catalysed by ketol-acid reductoisomerase: ilvC.
9) (R)-2,3-Dihydroxy-3-methylpentanoate => (S)-3-Methyl-2-oxopentanoic acid. (R)-2,3-Dihydroxy-3-methylpentanoate <=> (S)-3-Methyl-2-oxopentanoic acid + H2O (R05070, EC 4.2.1.9). Catalysed by dihydroxy-acid dehydratase: ilvD.
10) (S)-3-Methyl-2-oxopentanoic acid <=> L-Isoleucine. L-Isoleucine + 2-Oxoglutarate <=> (S)-3-Methyl-2-oxopentanoic acid + L-Glutamate (R02199, EC 2.6.1.42). Catalysed by branched-chain amino acid aminotransferase: KZJ38_20230.

Citrate cycle, first carbon oxidation, oxaloacetate => 2-oxoglutarate (module M00010, complete in this genome):
1) Oxaloacetate + Acetyl-CoA => Citrate. Citrate + CoA <=> Acetyl-CoA + H2O + Oxaloacetate (R00351, EC 2.3.3.1, 2.3.3.5). Catalysed by citrate synthase: KZJ38_19720, KZJ38_27990, gltA (KZJ38_34280), gltA (KZJ38_36225); 2-methylcitrate synthase: prpC (KZJ38_31115), prpC (KZJ38_36270).
2) Citrate => Isocitrate. Citrate <=> cis-Aconitate + H2O (R01325, EC 4.2.1.3). Catalysed by aconitate hydratase: acnA (KZJ38_36285). Then: Isocitrate <=> cis-Aconitate + H2O (R01900, EC 4.2.1.3). Catalysed by aconitate hydratase: acnA. Alternatively: Citrate <=> Isocitrate (R01324, EC 4.2.1.3). Catalysed by aconitate hydratase: acnA.
3) Isocitrate => 2-Oxoglutarate. Isocitrate + NADP+ <=> Oxalosuccinate + NADPH + H+ (R01899, EC 1.1.1.42). Catalysed by isocitrate dehydrogenase: KZJ38_11955, icd (KZJ38_19640). Then: Oxalosuccinate <=> 2-Oxoglutarate + CO2 (R00268, EC 1.1.1.42). Catalysed by isocitrate dehydrogenase: KZJ38_11955, icd. Alternatively: Isocitrate + NADP+ <=> 2-Oxoglutarate + CO2 + NADPH + H+ (R00267, EC 1.1.1.42). Catalysed by isocitrate dehydrogenase: KZJ38_11955, icd.

Ornithine biosynthesis, glutamate => ornithine (module M00028, complete in this genome):
1) L-Glutamate => N-Acetyl-L-glutamate. Acetyl-CoA + L-Glutamate <=> CoA + N-Acetyl-L-glutamate (R00259, EC 2.3.1.1). Catalysed by glutamate N-acetyltransferase / amino-acid N-acetyltransferase: argJ (KZJ38_03920); amino-acid N-acetyltransferase: argA (KZJ38_14390).
2) N-Acetyl-L-glutamate => N-Acetyl-L-glutamate 5-phosphate. ATP + N-Acetyl-L-glutamate <=> ADP + N-Acetyl-L-glutamate 5-phosphate (R02649, EC 2.7.2.8). Catalysed by acetylglutamate kinase: argB (KZJ38_00610).
3) N-Acetyl-L-glutamate 5-phosphate => N-Acetyl-L-glutamate 5-semialdehyde. N-Acetyl-L-glutamate 5-semialdehyde + Orthophosphate + NADP+ <=> N-Acetyl-L-glutamate 5-phosphate + NADPH + H+ (R03443, EC 1.2.1.38). Catalysed by N-acetyl-gamma-glutamyl-phosphate reductase: argC (KZJ38_02740), argC (KZJ38_18300).
4) N-Acetyl-L-glutamate 5-semialdehyde => N-Acetylornithine. N-Acetylornithine + 2-Oxoglutarate <=> N-Acetyl-L-glutamate 5-semialdehyde + L-Glutamate (R02283, EC 2.6.1.11). Catalysed by acetylornithine/N-succinyldiaminopimelate aminotransferase: KZJ38_19495.
5) N-Acetylornithine => L-Ornithine. N-Acetylornithine + H2O <=> Acetate + L-Ornithine (R00669, EC 3.5.1.16). Catalysed by acetylornithine deacetylase: argE (KZJ38_10335), argE (KZJ38_23160). Alternatively: N-Acetylornithine + L-Glutamate <=> L-Ornithine + N-Acetyl-L-glutamate (R02282, EC 2.3.1.35). Catalysed by glutamate N-acetyltransferase / amino-acid N-acetyltransferase: argJ.

Leucine biosynthesis, 2-oxoisovalerate => 2-oxoisocaproate (module M00432, complete in this genome):
1) 3-Methyl-2-oxobutanoic acid + Acetyl-CoA => alpha-Isopropylmalate. alpha-Isopropylmalate + CoA <=> Acetyl-CoA + 3-Methyl-2-oxobutanoic acid + H2O (R01213, EC 2.3.3.13). Catalysed by 2-isopropylmalate synthase: KZJ38_08300, leuA (KZJ38_21195).
2) alpha-Isopropylmalate => (2R,3S)-3-Isopropylmalate. alpha-Isopropylmalate <=> 2-Isopropylmaleate + H2O (R03968, EC 4.2.1.33). Catalysed by 3-isopropylmalate/(R)-2-methylmalate dehydratase large subunit: KZJ38_04410, leuC (KZJ38_19330), leuC (KZJ38_36220); 3-isopropylmalate/(R)-2-methylmalate dehydratase small subunit: leuD (KZJ38_19335), leuD (KZJ38_36215). Then: (2R,3S)-3-Isopropylmalate <=> 2-Isopropylmaleate + H2O (R04001, EC 4.2.1.33). Catalysed by 3-isopropylmalate/(R)-2-methylmalate dehydratase large subunit: KZJ38_04410, leuC; 3-isopropylmalate/(R)-2-methylmalate dehydratase small subunit: leuD.
3) (2R,3S)-3-Isopropylmalate => 4-Methyl-2-oxopentanoate. (2R,3S)-3-Isopropylmalate + NAD+ <=> (2S)-2-Isopropyl-3-oxosuccinate + NADH + H+ (R04426, EC 1.1.1.85). Catalysed by 3-isopropylmalate dehydrogenase: leuB (KZJ38_36210). Then: 4-Methyl-2-oxopentanoate + CO2 <=> (2S)-2-Isopropyl-3-oxosuccinate (R01652). Non-enzymatic.

Isoleucine biosynthesis, pyruvate => 2-oxobutanoate (module M00535, partly present):
1) Pyruvate => (R)-2-Methylmalate. Reaction R07399. No gene is listed for this step.
2) (R)-2-Methylmalate => 2-Methylmaleate. (R)-2-Methylmalate <=> 2-Methylmaleate + H2O (R03896, EC 4.2.1.35). Catalysed by 3-isopropylmalate/(R)-2-methylmalate dehydratase large subunit: KZJ38_04410, leuC; 3-isopropylmalate/(R)-2-methylmalate dehydratase small subunit: leuD.
3) 2-Methylmaleate => D-erythro-3-Methylmalate. 2-Methylmaleate + H2O <=> D-erythro-3-Methylmalate (R03898, EC 4.2.1.35). Catalysed by 3-isopropylmalate/(R)-2-methylmalate dehydratase large subunit: KZJ38_04410, leuC; 3-isopropylmalate/(R)-2-methylmalate dehydratase small subunit: leuD.
4) D-erythro-3-Methylmalate => 2-Oxobutanoate. 2-Oxobutanoate + CO2 + NADH + H+ <=> D-erythro-3-Methylmalate + NAD+ (R00994, EC 1.1.1.85). Catalysed by 3-isopropylmalate dehydrogenase: leuB.

Further reactions:
(R)-2-Hydroxybutane-1,2,4-tricarboxylate => (Z)-But-1-ene-1,2,4-tricarboxylate. (R)-2-Hydroxybutane-1,2,4-tricarboxylate <=> (Z)-But-1-ene-1,2,4-tricarboxylate + H2O (R03444, EC 4.2.1.114). Catalysed by methanogen homoaconitase small subunit: KZJ38_04415.
(Z)-But-1-ene-1,2,4-tricarboxylate => Homoisocitrate. Homoisocitrate <=> (Z)-But-1-ene-1,2,4-tricarboxylate + H2O (R04371, EC 4.2.1.114). Catalysed by methanogen homoaconitase small subunit: KZJ38_04415.
(R)-2-Hydroxybutane-1,2,4-tricarboxylate <=> Homoisocitrate (R09720, EC 4.2.1.114). Catalysed by methanogen homoaconitase small subunit: KZJ38_04415.
(R)-(Homo)2-citrate => cis-(Homo)2-aconitate. (R)-(Homo)2-citrate <=> cis-(Homo)2-aconitate + H2O (R10392, EC 4.2.1.114). Catalysed by methanogen homoaconitase small subunit: KZJ38_04415.
cis-(Homo)2-aconitate => (-)-threo-Iso(homo)2-citrate. cis-(Homo)2-aconitate + H2O <=> (-)-threo-Iso(homo)2-citrate (R10393, EC 4.2.1.114). Catalysed by methanogen homoaconitase small subunit: KZJ38_04415.
(R)-(Homo)2-citrate <=> (-)-threo-Iso(homo)2-citrate (R10391, EC 4.2.1.114). Catalysed by methanogen homoaconitase small subunit: KZJ38_04415.
(R)-(Homo)3-citrate => cis-(Homo)3-aconitate. (R)-(Homo)3-citrate <=> cis-(Homo)3-aconitate + H2O (R10395, EC 4.2.1.114). Catalysed by methanogen homoaconitase small subunit: KZJ38_04415.
cis-(Homo)3-aconitate => (-)-threo-Iso(homo)3-citrate. cis-(Homo)3-aconitate + H2O <=> (-)-threo-Iso(homo)3-citrate (R10396, EC 4.2.1.114). Catalysed by methanogen homoaconitase small subunit: KZJ38_04415.
(R)-(Homo)3-citrate <=> (-)-threo-Iso(homo)3-citrate (R10394, EC 4.2.1.114). Catalysed by methanogen homoaconitase small subunit: KZJ38_04415.
L-Aspartate => 4-Phospho-L-aspartate. ATP + L-Aspartate <=> ADP + 4-Phospho-L-aspartate (R00480, EC 2.7.2.4). Catalysed by aspartate kinase: KZJ38_13820.
4-Phospho-L-aspartate => L-Aspartate 4-semialdehyde. L-Aspartate 4-semialdehyde + Orthophosphate + NADP+ <=> 4-Phospho-L-aspartate + NADPH + H+ (R02291, EC 1.2.1.11). Catalysed by aspartate-semialdehyde dehydrogenase: asd (KZJ38_36205).
2-Oxoglutarate <=> L-Glutamate. L-Alanine + 2-Oxoglutarate <=> Pyruvate + L-Glutamate (R00258, EC 2.6.1.2). Catalysed by alanine-synthesizing transaminase: KZJ38_09995.
Links 2-Oxoglutarate + L-Phenylalanine and L-Glutamate + Phenylpyruvate. L-Phenylalanine + 2-Oxoglutarate <=> Phenylpyruvate + L-Glutamate (R00694, EC 2.6.1.1). Catalysed by aspartate aminotransferase: KZJ38_04425.
Links 2-Oxoglutarate + L-Tyrosine and L-Glutamate + 3-(4-Hydroxyphenyl)pyruvate. L-Tyrosine + 2-Oxoglutarate <=> 3-(4-Hydroxyphenyl)pyruvate + L-Glutamate (R00734, EC 2.6.1.1). Catalysed by aspartate aminotransferase: KZJ38_04425.
2-Oxoglutarate => Succinyl-CoA. 2-Oxoglutarate + CoA + NAD+ <=> Succinyl-CoA + CO2 + NADH + H+ (R08549, EC 1.2.1.105). Catalysed by 2-oxoglutarate dehydrogenase E1 component: KZJ38_09400; dihydrolipoyl dehydrogenase: lpdA (KZJ38_09410), lpdA (KZJ38_14250), KZJ38_33225; 2-oxoglutarate dehydrogenase E2 component (dihydrolipoamide succinyltransferase): odhB (KZJ38_09405).
2-Oxoadipate => Glutaryl-CoA. 2-Oxoadipate + CoA + NAD+ <=> Glutaryl-CoA + CO2 + NADH + H+ (R01933, EC 1.2.1.-). Catalysed by dihydrolipoyl dehydrogenase: lpdA, KZJ38_33225; 2-oxoglutarate dehydrogenase E2 component (dihydrolipoamide succinyltransferase): odhB.
2-Oxoadipate <=> L-2-Aminoadipate. L-2-Aminoadipate + 2-Oxoglutarate <=> 2-Oxoadipate + L-Glutamate (R01939, EC 2.6.1.39). Catalysed by 2-aminoadipate transaminase: KZJ38_15120.
Pyruvate => Acetyl-CoA. Pyruvate + CoA + NAD+ <=> Acetyl-CoA + CO2 + NADH + H+ (R00209, EC 1.2.1.104). Catalysed by pyruvate dehydrogenase E1 component: mdeB (KZJ38_10860), aceE (KZJ38_14260); dihydrolipoyl dehydrogenase: lpdA, KZJ38_33225; pyruvate dehydrogenase E2 component (dihydrolipoyllysine-residue acetyltransferase): aceF (KZJ38_14255), KZJ38_35270.
(S)-2-Acetolactate => (R)-Acetoin. (S)-2-Acetolactate <=> (R)-Acetoin + CO2 (R02948, EC 4.1.1.5). Catalysed by acetolactate decarboxylase: KZJ38_10895.
3-Methyl-2-oxobutanoic acid => 2-Methylpropanoyl-CoA. 3-Methyl-2-oxobutanoic acid + CoA + NAD+ <=> 2-Methylpropanoyl-CoA + CO2 + NADH + H+ (R01210, EC 1.2.1.25). Catalysed by dihydrolipoyl dehydrogenase: lpdA, KZJ38_33225.
2-Oxobutanoate <=> (S)-2-Aminobutanoate. (S)-2-Aminobutanoate + 2-Oxoglutarate <=> 2-Oxobutanoate + L-Glutamate (R10991, EC 2.6.1.42). Catalysed by branched-chain amino acid aminotransferase: KZJ38_20230.
(S)-3-Methyl-2-oxopentanoic acid => (S)-2-Methylbutanoyl-CoA. (S)-3-Methyl-2-oxopentanoic acid + CoA + NAD+ <=> (S)-2-Methylbutanoyl-CoA + CO2 + NADH + H+ (R03171, EC 1.2.1.25). Catalysed by dihydrolipoyl dehydrogenase: lpdA, KZJ38_33225.
Oxaloacetate <=> L-Aspartate. L-Aspartate + 2-Oxoglutarate <=> Oxaloacetate + L-Glutamate (R00355, EC 2.6.1.1). Catalysed by aspartate aminotransferase: KZJ38_04425.
alpha-Isopropylmalate => (2R,3S)-3-Isopropylmalate. (2R,3S)-3-Isopropylmalate <=> alpha-Isopropylmalate (R10170, EC 4.2.1.33). Catalysed by 3-isopropylmalate/(R)-2-methylmalate dehydratase large subunit: KZJ38_04410, leuC; 3-isopropylmalate/(R)-2-methylmalate dehydratase small subunit: leuD.
(2R,3S)-3-Isopropylmalate => 4-Methyl-2-oxopentanoate. (2R,3S)-3-Isopropylmalate + NAD+ <=> 4-Methyl-2-oxopentanoate + CO2 + NADH + H+ (R10052, EC 1.1.1.85). Catalysed by 3-isopropylmalate dehydrogenase: leuB.
4-Methyl-2-oxopentanoate <=> L-Leucine. L-Leucine + 2-Oxoglutarate <=> 4-Methyl-2-oxopentanoate + L-Glutamate (R01090, EC 2.6.1.42). Catalysed by branched-chain amino acid aminotransferase: KZJ38_20230.
4-Methyl-2-oxopentanoate => 3-Methylbutanoyl-CoA. 4-Methyl-2-oxopentanoate + CoA + NAD+ <=> 3-Methylbutanoyl-CoA + CO2 + NADH + H+ (R01651, EC 1.2.1.25). Catalysed by dihydrolipoyl dehydrogenase: lpdA, KZJ38_33225.
L-Alanine <=> Pyruvate. L-Alanine + Glyoxylate <=> Pyruvate + Glycine (R00369, EC 2.6.1.44, 2.6.1.-). Catalysed by alanine-glyoxylate transaminase / serine-glyoxylate transaminase / serine-pyruvate transaminase: KZJ38_24495, KZJ38_26080; 2-aminoadipate transaminase: KZJ38_15120.
2-(2'-Methylthio)ethylmalic acid <=> 3-(2'-Methylthio)ethylmalic acid (R08620, EC 4.2.1.170). Catalysed by 3-isopropylmalate/(R)-2-methylmalate dehydratase large subunit: KZJ38_04410, leuC.
Links 2-Oxo-5-methylthiopentanoic acid and Homomethionine. 2-Oxo-5-methylthiopentanoic acid + L-Amino acid <=> Homomethionine + 2-Oxo acid (R08622, EC 2.6.1.-). Catalysed by branched-chain amino acid aminotransferase: KZJ38_20230.
2-(3'-Methylthio)propylmalic acid <=> 3-(3'-Methylthio)propylmalic acid (R08624, EC 4.2.1.170). Catalysed by 3-isopropylmalate/(R)-2-methylmalate dehydratase large subunit: KZJ38_04410, leuC.
Links 2-Oxo-6-methylthiohexanoic acid and Dihomomethionine. 2-Oxo-6-methylthiohexanoic acid + L-Amino acid <=> Dihomomethionine + 2-Oxo acid (R08626, EC 2.6.1.-). Catalysed by branched-chain amino acid aminotransferase: KZJ38_20230.
2-(4'-Methylthio)butylmalic acid <=> 3-(4'-Methylthio)butylmalic acid (R08628, EC 4.2.1.170). Catalysed by 3-isopropylmalate/(R)-2-methylmalate dehydratase large subunit: KZJ38_04410, leuC.
2-(5'-Methylthio)pentylmalic acid <=> 3-(5'-Methylthio)pentylmalic acid (R08634, EC 4.2.1.170). Catalysed by 3-isopropylmalate/(R)-2-methylmalate dehydratase large subunit: KZJ38_04410, leuC.
2-(6'-Methylthio)hexylmalic acid <=> 3-(6'-Methylthio)hexylmalic acid (R08641, EC 4.2.1.170). Catalysed by 3-isopropylmalate/(R)-2-methylmalate dehydratase large subunit: KZJ38_04410, leuC.
2-(7'-Methylthio)heptylmalic acid <=> 3-(7'-Methylthio)heptylmalic acid (R08645, EC 4.2.1.170). Catalysed by 3-isopropylmalate/(R)-2-methylmalate dehydratase large subunit: KZJ38_04410, leuC.

Modules complete in this genome:
Valine/isoleucine biosynthesis, pyruvate => valine / 2-oxobutanoate => isoleucine (M00019)
Ornithine biosynthesis, glutamate => ornithine (M00028)
Citrate cycle, first carbon oxidation, oxaloacetate => 2-oxoglutarate (M00010)
Citrate cycle, second carbon oxidation, 2-oxoglutarate => oxaloacetate (M00011)
Leucine biosynthesis, 2-oxoisovalerate => 2-oxoisocaproate (M00432)
Pyruvate oxidation, pyruvate => acetyl-CoA (M00307)
